One subsystem of SRR9206027.asm1 (Gibbons-Lab/2021_microbiome_course_data), a genome-scale metabolic model of an organism or community that the file does not name: 3 reactions and 3 genes.
The model file names no subsystems; reactions are grouped by the subsystem or pathway that their identifiers have in BiGG, VMH, KEGG or MetaCyc, so a group may be only a fragment of its pathway.

reaction | equation | compartment | EC | gene rule | PMID
Geranylgeranyltranstransferase | Geranylgeranyl diphosphate + Isopentenyl diphosphate => All trans Pentaprenyl diphosphate + Diphosphate | cytosol | 2.5.1.81 | k141_25_123 or k141_98_9 | -
Trans pentaprenyltranstransferase | Isopentenyl diphosphate + All trans Pentaprenyl diphosphate => All trans Hexaprenyl diphosphate + Diphosphate | cytosol | 2.5.1.- | k141_98_9 | -
2C-methyl-D-erythritol 2,4 cyclodiphosphate dehydratase | 2-C-methyl-D-erythritol 2,4-cyclodiphosphate + NADPH => 1-hydroxy-2-methyl-2-(E)-butenyl 4-diphosphate + H2O + NADP+ | cytosol | - | k141_96_102 | -

Genes: k141_25_123, k141_98_9, k141_96_102

Subsystem: Terpenoid backbone biosynthesis